Oxidative Phosphorylation in Rhodospirillum rubrum ATCC 11170
Subsystem of KBase model GCF_000013085.1, a genome-scale metabolic model of Rhodospirillum rubrum ATCC 11170. It holds 11 reactions and 24 genes.
The model file names no subsystems; reactions are grouped by the subsystem or pathway that their identifiers have in BiGG, VMH, KEGG or MetaCyc, so a group may be only a fragment of its pathway.

1. hydrogenase (ubiquinone-8: 2 protons), EC 1.18.99.1
   2 H+ [cytosol] + H2 [cytosol] + Ubiquinone-8 [cytosol] -> 2 H+ [extracellular space] + Ubiquinol-8 [cytosol]
   Genes: (Rru_A1161 and Rru_A1162) or (Rru_A0318 and Rru_A0316 and Rru_A0321 and Rru_A1163 and Rru_A0560 and Rru_A0317 and Rru_A0315)

2. succinate dehyrdogenase
   FADH2 + Ubiquinone-8 -> FAD + H+ + Ubiquinol-8  (cytosol)
   Genes: (Rru_A1205 and Rru_A1204) or Rru_A1202 or Rru_A1203

3. quinone reductase, EC 1.6.5.2, 1.6.5.3
   NADH + H+ + 2-Demethylmenaquinone 8 -> NAD + 2-Demethylmenaquinol 8  (cytosol)
   Genes: Rru_A3792

4. NAD(P) transhydrogenase, EC 1.6.1.1
   NADH [cytosol] + NADP [cytosol] + 2 H+ [extracellular space] <-> NAD [cytosol] + NADPH [cytosol] + 2 H+ [cytosol]
   Genes: Rru_A2183 and Rru_A2182 and Rru_A2181

5. formate dehydrogenase (quinone-8: 2 protons), EC 1.2.2.1
   Formate [cytosol] + 3 H+ [cytosol] + Ubiquinone-8 [cytosol] -> CO2 [cytosol] + 2 H+ [extracellular space] + Ubiquinol-8 [cytosol]
   Genes: Rru_A0324

6. Nitrate reductase (Ubiquinol-8), EC 1.7.99.4
   2 H+ [cytosol] + Nitrate [cytosol] + Ubiquinol-8 [cytosol] -> H2O [cytosol] + 2 H+ [extracellular space] + Nitrite [cytosol] + Ubiquinone-8 [cytosol]
   Genes: Rru_A1283

7. Hydrogenase (Demethylmenaquinone-8: 2 protons), EC 1.18.99.1
   2 H+ [cytosol] + H2 [cytosol] + 2-Demethylmenaquinone 8 [cytosol] -> 2 H+ [extracellular space] + 2-Demethylmenaquinol 8 [cytosol]
   Genes: Rru_A1161 and Rru_A1162

8. NADH dehydrogenase (menaquinone-8 & 0 protons), EC 1.6.5.3
   NADH + H+ + Menaquinone 8 -> NAD + Menaquinol 8  (cytosol)
   Genes: Rru_A3792

9. cytochrome oxidase bd (menaquinol-8: 2 protons)
   0.5 O2 [cytosol] + 2 H+ [cytosol] + Menaquinol 8 [cytosol] -> H2O [cytosol] + 2 H+ [extracellular space] + Menaquinone 8 [cytosol]
   Genes: Rru_A0363 or Rru_A0560 or (Rru_A1192 and Rru_A0364) or Rru_A0561 or Rru_A1202

10. glycerol-3-phosphate dehydrogenase (menaquinone-8), EC 1.1.99.5
   Glycerol-3-phosphate + Menaquinone 8 -> Glycerone-phosphate + Menaquinol 8  (cytosol)
   Genes: Rru_A1508

11. Hydrogenase (menaquinone8: 2 protons), EC 1.18.99.1
   2 H+ [cytosol] + H2 [cytosol] + Menaquinone 8 [cytosol] -> 2 H+ [extracellular space] + Menaquinol 8 [cytosol]
   Genes: Rru_A1161 and Rru_A1162

Genes: Rru_A1161, Rru_A1162, Rru_A0318, Rru_A0316, Rru_A0321, Rru_A1163, Rru_A0560, Rru_A0317, Rru_A0315, Rru_A1205, Rru_A1204, Rru_A1202, Rru_A1203, Rru_A3792, Rru_A2183, Rru_A2182, Rru_A2181, Rru_A0324, Rru_A1508, Rru_A1283, Rru_A0363, Rru_A1192, Rru_A0364, Rru_A0561